Pentose phosphate pathway in Homo sapiens
Subsystem of blankName (saracardoso/Metabolic_Models), a genome-scale metabolic model of Homo sapiens. It holds 29 reactions and 29 genes.

1. MAR04351, EC 5.3.1.6
   ribose-5-phosphate <-> ribulose-5-phosphate  (endoplasmic reticulum)
   Genes: RPIA
   Evidence: PMID 14690456, 14988808, 15234337, 2843500
   KEGG R01056; MetaNetX MNXR104084, MNXR106809

2. MAR04354, EC 5.4.2.2, 5.4.2.7
   ribose-1-phosphate <-> ribose-5-phosphate  (cytosol)
   Genes: PGM1 or PGM2
   Evidence: PMID 14953458, 3023765, 5769188, 8050998
   KEGG R01057; MetaNetX MNXR103115, MNXR106810

3. MAR04052, EC 2.7.6.1
   ATP + ribose-5-phosphate -> AMP + H+ + PRPP  (cytosol)
   Genes: PRPS2 or PRPS1 or PRPS1L1
   Evidence: PMID 11101685, 7572345
   KEGG R01049; MetaNetX MNXR103215, MNXR106802

4. MAR04350, EC 2.7.1.15
   ADP + H+ + ribose-5-phosphate <-> ATP + ribose  (cytosol)
   Genes: BABAM2 or RBKS
   Evidence: PMID 13295274, 17618002
   KEGG R01051; MetaNetX MNXR103431, MNXR106804

5. MAR04841, EC 1.2.1.5
   H+ + NADH + ribose <-> NAD+ + ribitol  (cytosol)
   Genes: ALDH3B1 or ALDH3A1 or ALDH3B2 or ALDH1A3
   Evidence: PMID 15234337
   MetaNetX MNXR105388

6. MAR04352, EC 5.3.1.6
   ribose-5-phosphate <-> ribulose-5-phosphate  (cytosol)
   Genes: RPIA
   Evidence: PMID 14690456, 14988808, 15234337, 2843500
   KEGG R01056; MetaNetX MNXR104084, MNXR106809

7. Ribulose 5-Phosphate 3-Epimerase, EC 5.1.3.1
   2 ribulose-5-phosphate <-> 2 D-xylulose-5-phosphate  (cytosol)
   Genes: RPE
   Evidence: PMID 4382012, 13575411

8. MAR04404, EC 2.2.1.1
   D-xylulose-5-phosphate + erythrose-4-phosphate <-> fructose-6-phosphate + GAP  (cytosol)
   Genes: TKTL1 or TKTL2 or TKT
   Evidence: PMID 234468, 2495942, 2843500, 3089282, 5141430, 7115375, 7154948, 9924800
   KEGG R01067; MetaNetX MNXR104869, MNXR106812

9. MAR04565, EC 2.2.1.2
   GAP + sedoheptulose-7-phosphate <-> erythrose-4-phosphate + fructose-6-phosphate  (cytosol)
   Genes: TALDO1
   Evidence: PMID 8549825
   KEGG R08575; MetaNetX MNXR104715

10. MAR04398, EC 4.1.2.4
   2-deoxy-D-ribose-5-phosphate <-> acetaldehyde + GAP  (cytosol)
   Genes: DERA
   Evidence: PMID 4989681, 9226884
   KEGG R01066; MetaNetX MNXR97787

11. MAR04501, EC 2.2.1.1
   D-xylulose-5-phosphate + ribose-5-phosphate <-> GAP + sedoheptulose-7-phosphate  (cytosol)
   Genes: TKTL1 or TKTL2 or TKT
   Evidence: PMID 13385248, 2495942
   KEGG R01641; MetaNetX MNXR104868, MNXR107105

12. MAR04567, EC 2.7.1.11
   ADP + H+ + sedoheptulose-1,7-bisphosphate <-> ATP + sedoheptulose-7-phosphate  (cytosol)
   Genes: PFKP or PFKL or PFKM
   Evidence: PMID 4084320, 4272358
   KEGG R01843; MetaNetX MNXR102510, MNXR105338

13. MAR04568, EC 2.7.1.11
   H+ + sedoheptulose-1,7-bisphosphate + UDP <-> sedoheptulose-7-phosphate + UTP  (cytosol)
   Genes: PFKP or PFKL or PFKM
   Evidence: PMID 11945275
   MetaNetX MNXR105339

14. MAR04477, EC 5.1.3.1
   D-xylulose-5-phosphate -> ribulose-5-phosphate  (cytosol)
   Genes: RPE or RPEL1
   Evidence: PMID 15234337, 234468, 2843500
   KEGG R01529; MetaNetX MNXR104083 Closed in the default model.

15. MAR04710, EC 5.4.2.7
   2-deoxy-D-ribose-1-phosphate <-> 2-deoxy-D-ribose-5-phosphate  (cytosol)
   Genes: PGM2 or ST20
   Evidence: PMID 3023765
   KEGG R02749; MetaNetX MNXR103116

16. MAR08074, EC 2.7.1.15
   ATP + deoxyribose -> 2-deoxy-D-ribose-5-phosphate + ADP + H+  (cytosol)
   Genes: BABAM2 or RBKS
   KEGG R02750; MetaNetX MNXR97787 Closed in the default model.

17. L-Arabinitol 4-Dehydrogenase, EC 3.1.1.4
   NAD+ + D-Arabitol <-> H+ + L-xylulose + NADH  (cytosol)
   Evidence: PMID 16435225

18. Hydrolysis of Glycylphenylalanine
   H2O + Glycyl-Phenylalanine -> glycine + phenylalanine  (cytosol)
   MetaNetX MNXR100357 Closed in the default model.

19. MAR04304, EC 1.1.1.49
   glucose-6-phosphate + NADP+ -> glucono-1,5-lactone-6-phosphate + H+ + NADPH  (endoplasmic reticulum)
   Genes: G6PD
   Evidence: PMID 15774558, 16756494, 2753047, 4169027
   KEGG R00835; MetaNetX MNXR99907 Closed in the default model.

20. MAR04623, EC 3.1.1.31
   glucono-1,5-lactone-6-phosphate + H2O -> 6-phospho-D-gluconate + H+  (endoplasmic reticulum)
   Genes: H6PD or PGLS
   Evidence: PMID 3858849, 3932573, 6852020, 971315
   KEGG R02035; MetaNetX MNXR102539

21. MAR04473, EC 1.1.1.44
   6-phospho-D-gluconate + NADP+ -> CO2 + NADPH + ribulose-5-phosphate  (endoplasmic reticulum)
   Genes: PGD
   Evidence: PMID 12398160, 1504088, 15558954, 16756494, 2753047, 3943305, 6212636, 7194116, 7225115, 7623792
   Rhea 10117, 10116; KEGG R01528; MetaNetX MNXR100389

22. MAR08653, EC 3.1.1.31
   glucono-1,5-lactone-6-phosphate + H+ + NADH <-> glucose-6-phosphate + NAD+  (endoplasmic reticulum)
   Genes: H6PD or PGLS
   KEGG R10520; MetaNetX MNXR99907

23. MAR04306, EC 1.1.1.49
   glucono-1,5-lactone-6-phosphate + H+ + NADPH -> glucose-6-phosphate + NADP+  (cytosol)
   Genes: G6PD
   Evidence: PMID 15774558, 16756494, 2753047, 4169027
   KEGG R00835; MetaNetX MNXR99907 Closed in the default model.

24. Glucose 6-Phosphate Dehydrogenase
   3 glucose-6-phosphate + 3 NADP+ -> 3 glucono-1,5-lactone-6-phosphate + 3 H+ + 3 NADPH  (cytosol)
   Genes: G6PD
   Evidence: PMID 4382012, 13575411

25. MAR04625, EC 3.1.1.31
   glucono-1,5-lactone-6-phosphate + H2O -> 6-phospho-D-gluconate + H+  (cytosol)
   Genes: H6PD or PGLS
   Evidence: PMID 3858849, 3932573, 6852020, 971315
   KEGG R02035; MetaNetX MNXR102539

26. MAR04474, EC 1.1.1.44
   6-phospho-D-gluconate + NADP+ -> CO2 + NADPH + ribulose-5-phosphate  (cytosol)
   Genes: PGD
   Evidence: PMID 12398160, 1504088, 15558954, 16756494, 2753047, 3943305, 6212636, 7194116, 7225115, 7623792
   Rhea 10117, 10116; KEGG R01528; MetaNetX MNXR100389

27. MAR04476, EC 2.3.1.57
   6-phospho-D-gluconate + ADP + H+ <-> ATP + D-gluconic acid  (cytosol)
   Genes: SAT1 or SAT2
   Evidence: PMID 10978316
   KEGG R01737; MetaNetX MNXR100390

28. Phosphogluconate Dehydrogenase, EC 1.1.1.44
   3 6-phospho-D-gluconate + 3 NADP+ -> 3 CO2 + 3 NADPH + 3 ribulose-5-phosphate  (cytosol)
   Genes: PGD
   Evidence: PMID 4382012, 13575411

29. 6-Phosphogluconolactonase, EC 3.1.1.31
   3 glucono-1,5-lactone-6-phosphate + 3 H2O -> 3 6-phospho-D-gluconate + 3 H+  (cytosol)
   Genes: PGLS
   Evidence: PMID 4382012, 13575411